Sulfur metabolism in Streptococcus suis (strain 98HAH33)
Subsystem of Path2Models BMID000000141377, a genome-scale metabolic model of Streptococcus suis (strain 98HAH33). It holds 4 reactions and 6 genes.
The model assigns no subsystems; reactions are grouped by the KEGG pathway of their KEGG reaction, so a group may be only a fragment of its pathway. Arrows are two-way because the pipeline did not curate directions.

1. O3-acetyl-L-serine:hydrogen-sulfide 2-amino-2-carboxyethyltransferase (MNXR30965_i), EC 2.5.1.47, 2.5.1.49, 2.5.1.65, 4.2.99.8
   acetate + L-cysteine zwitterion <-> O-acetyl-L-serine zwitterion + hydrogen sulfide  (intracellular)
   Genes: SSU98_0422 or MetaCyc_GI2E_460_MONOMER

2. acetyl-CoA:L-serine O-acetyltransferase (MNXR4808_i), EC 2.3.1.30
   CoA + O-acetyl-L-serine zwitterion <-> acetyl-CoA(4-) + L-serine  (intracellular)
   Genes: SSU98_1931 or MetaCyc_GI2E_1987_MONOMER

3. O4-succinyl-L-homoserine:hydrogen sulfide S-(3-amino-3-carboxypropyl)transferase (MNXR32404_i), EC 2.5.1.-, 2.5.1.48, 4.2.99.9
   O-succinyl-L-homoserinate(1-) + hydrogen sulfide <-> homocysteine zwitterion + succinate(2-)  (intracellular)
   Genes: SSU98_1571

4. Succinyl-CoA:L-homoserine O-succinyltransferase (MNXR3051_i), EC 2.3.1.46
   CoA + O-succinyl-L-homoserinate(1-) <-> L-homoserine zwitterion + succinyl-CoA(5-)  (intracellular)
   Genes: SSU98_1322